# Metabolic pathways - Enterobacter quasiroggenkampii (part 1 of 10)
KEGG pathway equ01100
Organism: Enterobacter quasiroggenkampii (Prokaryotes > Bacteria > Enterobacteria > Enterobacter)
Projected from a reference pathway through KEGG orthologs, so not all of it need apply to this organism.
Class: Pathway map

Fatty acid biosynthesis, elongation (module M00083, complete in this genome)
1. Acetyl-[acyl-carrier protein] + Malonyl-[acyl-carrier protein] <=> Acetoacetyl-[acp]. Acetyl-[acyl-carrier protein] + Malonyl-[acyl-carrier protein] <=> Acetoacetyl-[acp] + CO2 + Acyl-carrier protein (R04355, EC 2.3.1.179, 2.3.1.41). Catalysed by 3-oxoacyl-[acyl-carrier-protein] synthase I: fabB (OM418_15535); 3-oxoacyl-[acyl-carrier-protein] synthase II: fabF (OM418_08265).
2. Acetoacetyl-[acp] <=> (3R)-3-Hydroxybutanoyl-[acyl-carrier protein]. (3R)-3-Hydroxybutanoyl-[acyl-carrier protein] + NADP+ <=> Acetoacetyl-[acp] + NADPH + H+ (R04533, EC 1.1.1.100). Catalysed by 3-oxoacyl-[acyl-carrier protein] reductase: OM418_05670, fabG (OM418_08255).
3. (3R)-3-Hydroxybutanoyl-[acyl-carrier protein] <=> But-2-enoyl-[acyl-carrier protein]. (3R)-3-Hydroxybutanoyl-[acyl-carrier protein] <=> But-2-enoyl-[acyl-carrier protein] + H2O (R04428, EC 4.2.1.59). Catalysed by 3-hydroxyacyl-[acyl-carrier protein] dehydratase / trans-2-decenoyl-[acyl-carrier protein] isomerase: fabA (OM418_07450); 3-hydroxyacyl-[acyl-carrier-protein] dehydratase: fabZ (OM418_04000).
4. But-2-enoyl-[acyl-carrier protein] <=> Butyryl-[acp]. Butyryl-[acp] + NAD+ <=> But-2-enoyl-[acyl-carrier protein] + NADH + H+ (R04429, EC 1.3.1.9). Catalysed by enoyl-[acyl-carrier protein] reductase I: fabI (OM418_12195). Alternatively: Butyryl-[acp] + NADP+ <=> But-2-enoyl-[acyl-carrier protein] + NADPH + H+ (R04430, EC 1.3.1.10). Catalysed by enoyl-[acyl-carrier protein] reductase I: fabI.
5. Butyryl-[acp] + Malonyl-[acyl-carrier protein] <=> 3-Oxohexanoyl-[acp]. Butyryl-[acp] + Malonyl-[acyl-carrier protein] <=> 3-Oxohexanoyl-[acp] + CO2 + Acyl-carrier protein (R04952, EC 2.3.1.179, 2.3.1.41). Catalysed by 3-oxoacyl-[acyl-carrier-protein] synthase I: fabB; 3-oxoacyl-[acyl-carrier-protein] synthase II: fabF.
6. 3-Oxohexanoyl-[acp] <=> (3R)-3-Hydroxyhexanoyl-[acyl-carrier protein]. (3R)-3-Hydroxyhexanoyl-[acyl-carrier protein] + NADP+ <=> 3-Oxohexanoyl-[acp] + NADPH + H+ (R04953, EC 1.1.1.100). Catalysed by 3-oxoacyl-[acyl-carrier protein] reductase: OM418_05670, fabG.
7. (3R)-3-Hydroxyhexanoyl-[acyl-carrier protein] <=> trans-Hex-2-enoyl-[acp]. (3R)-3-Hydroxyhexanoyl-[acyl-carrier protein] <=> trans-Hex-2-enoyl-[acp] + H2O (R04954, EC 4.2.1.59). Catalysed by 3-hydroxyacyl-[acyl-carrier protein] dehydratase / trans-2-decenoyl-[acyl-carrier protein] isomerase: fabA; 3-hydroxyacyl-[acyl-carrier-protein] dehydratase: fabZ.
8. trans-Hex-2-enoyl-[acp] <=> Hexanoyl-[acp]. Hexanoyl-[acp] + NAD+ <=> trans-Hex-2-enoyl-[acp] + NADH + H+ (R04955, EC 1.3.1.9). Catalysed by enoyl-[acyl-carrier protein] reductase I: fabI. Alternatively: Hexanoyl-[acp] + NADP+ <=> trans-Hex-2-enoyl-[acp] + NADPH + H+ (R04956, EC 1.3.1.10). Catalysed by enoyl-[acyl-carrier protein] reductase I: fabI.
9. Hexanoyl-[acp] + Malonyl-[acyl-carrier protein] <=> 3-Oxooctanoyl-[acp]. Hexanoyl-[acp] + Malonyl-[acyl-carrier protein] <=> 3-Oxooctanoyl-[acp] + CO2 + Acyl-carrier protein (R04957, EC 2.3.1.179, 2.3.1.41). Catalysed by 3-oxoacyl-[acyl-carrier-protein] synthase I: fabB; 3-oxoacyl-[acyl-carrier-protein] synthase II: fabF.
10. 3-Oxooctanoyl-[acp] <=> (3R)-3-Hydroxyoctanoyl-[acyl-carrier protein]. (3R)-3-Hydroxyoctanoyl-[acyl-carrier protein] + NADP+ <=> 3-Oxooctanoyl-[acp] + NADPH + H+ (R04536, EC 1.1.1.100). Catalysed by 3-oxoacyl-[acyl-carrier protein] reductase: OM418_05670, fabG.
11. (3R)-3-Hydroxyoctanoyl-[acyl-carrier protein] <=> trans-Oct-2-enoyl-[acp]. (3R)-3-Hydroxyoctanoyl-[acyl-carrier protein] <=> trans-Oct-2-enoyl-[acp] + H2O (R04537, EC 4.2.1.59). Catalysed by 3-hydroxyacyl-[acyl-carrier protein] dehydratase / trans-2-decenoyl-[acyl-carrier protein] isomerase: fabA; 3-hydroxyacyl-[acyl-carrier-protein] dehydratase: fabZ.
12. trans-Oct-2-enoyl-[acp] <=> Octanoyl-[acp]. Octanoyl-[acp] + NAD+ <=> trans-Oct-2-enoyl-[acp] + NADH + H+ (R04958, EC 1.3.1.9). Catalysed by enoyl-[acyl-carrier protein] reductase I: fabI. Alternatively: Octanoyl-[acp] + NADP+ <=> trans-Oct-2-enoyl-[acp] + NADPH + H+ (R04959, EC 1.3.1.10). Catalysed by enoyl-[acyl-carrier protein] reductase I: fabI.
13. Octanoyl-[acp] + Malonyl-[acyl-carrier protein] <=> 3-Oxodecanoyl-[acp]. Octanoyl-[acp] + Malonyl-[acyl-carrier protein] <=> 3-Oxodecanoyl-[acp] + CO2 + Acyl-carrier protein (R04960, EC 2.3.1.179, 2.3.1.41). Catalysed by 3-oxoacyl-[acyl-carrier-protein] synthase I: fabB; 3-oxoacyl-[acyl-carrier-protein] synthase II: fabF.
14. 3-Oxodecanoyl-[acp] <=> (3R)-3-Hydroxydecanoyl-[acyl-carrier protein]. (3R)-3-Hydroxydecanoyl-[acyl-carrier protein] + NADP+ <=> 3-Oxodecanoyl-[acp] + NADPH (R04534, EC 1.1.1.100). Catalysed by 3-oxoacyl-[acyl-carrier protein] reductase: OM418_05670, fabG.
15. (3R)-3-Hydroxydecanoyl-[acyl-carrier protein] <=> trans-Dec-2-enoyl-[acp]. (3R)-3-Hydroxydecanoyl-[acyl-carrier protein] <=> trans-Dec-2-enoyl-[acp] + H2O (R04535, EC 4.2.1.59). Catalysed by 3-hydroxyacyl-[acyl-carrier protein] dehydratase / trans-2-decenoyl-[acyl-carrier protein] isomerase: fabA; 3-hydroxyacyl-[acyl-carrier-protein] dehydratase: fabZ.
16. trans-Dec-2-enoyl-[acp] <=> Decanoyl-[acp]. Decanoyl-[acp] + NAD+ <=> trans-Dec-2-enoyl-[acp] + NADH + H+ (R04961, EC 1.3.1.9). Catalysed by enoyl-[acyl-carrier protein] reductase I: fabI. Alternatively: Decanoyl-[acp] + NADP+ <=> trans-Dec-2-enoyl-[acp] + NADPH + H+ (R04962, EC 1.3.1.10). Catalysed by enoyl-[acyl-carrier protein] reductase I: fabI.
17. Decanoyl-[acp] + Malonyl-[acyl-carrier protein] <=> 3-Oxododecanoyl-[acp]. Decanoyl-[acp] + Malonyl-[acyl-carrier protein] <=> 3-Oxododecanoyl-[acp] + CO2 + Acyl-carrier protein (R04963, EC 2.3.1.179, 2.3.1.41). Catalysed by 3-oxoacyl-[acyl-carrier-protein] synthase I: fabB; 3-oxoacyl-[acyl-carrier-protein] synthase II: fabF.
18. 3-Oxododecanoyl-[acp] <=> (3R)-3-Hydroxydodecanoyl-[acyl-carrier protein]. (3R)-3-Hydroxydodecanoyl-[acyl-carrier protein] + NADP+ <=> 3-Oxododecanoyl-[acp] + NADPH + H+ (R04964, EC 1.1.1.100). Catalysed by 3-oxoacyl-[acyl-carrier protein] reductase: OM418_05670, fabG.
19. (3R)-3-Hydroxydodecanoyl-[acyl-carrier protein] <=> trans-Dodec-2-enoyl-[acp]. (3R)-3-Hydroxydodecanoyl-[acyl-carrier protein] <=> trans-Dodec-2-enoyl-[acp] + H2O (R04965, EC 4.2.1.59). Catalysed by 3-hydroxyacyl-[acyl-carrier protein] dehydratase / trans-2-decenoyl-[acyl-carrier protein] isomerase: fabA; 3-hydroxyacyl-[acyl-carrier-protein] dehydratase: fabZ.
20. trans-Dodec-2-enoyl-[acp] <=> Dodecanoyl-[acyl-carrier protein]. Dodecanoyl-[acyl-carrier protein] + NAD+ <=> trans-Dodec-2-enoyl-[acp] + NADH + H+ (R04724, EC 1.3.1.9). Catalysed by enoyl-[acyl-carrier protein] reductase I: fabI. Alternatively: Dodecanoyl-[acyl-carrier protein] + NADP+ <=> trans-Dodec-2-enoyl-[acp] + NADPH + H+ (R04725, EC 1.3.1.10). Catalysed by enoyl-[acyl-carrier protein] reductase I: fabI.
21. Dodecanoyl-[acyl-carrier protein] + Malonyl-[acyl-carrier protein] <=> 3-Oxotetradecanoyl-[acp]. Dodecanoyl-[acyl-carrier protein] + Malonyl-[acyl-carrier protein] <=> 3-Oxotetradecanoyl-[acp] + CO2 + Acyl-carrier protein (R04726, EC 2.3.1.179, 2.3.1.41). Catalysed by 3-oxoacyl-[acyl-carrier-protein] synthase I: fabB; 3-oxoacyl-[acyl-carrier-protein] synthase II: fabF.
22. 3-Oxotetradecanoyl-[acp] <=> (3R)-3-Hydroxytetradecanoyl-[acyl-carrier protein]. (3R)-3-Hydroxytetradecanoyl-[acyl-carrier protein] + NADP+ <=> 3-Oxotetradecanoyl-[acp] + NADPH + H+ (R04566, EC 1.1.1.100). Catalysed by 3-oxoacyl-[acyl-carrier protein] reductase: OM418_05670, fabG.
23. (3R)-3-Hydroxytetradecanoyl-[acyl-carrier protein] <=> trans-Tetradec-2-enoyl-[acp]. (3R)-3-Hydroxytetradecanoyl-[acyl-carrier protein] <=> trans-Tetradec-2-enoyl-[acp] + H2O (R04568, EC 4.2.1.59). Catalysed by 3-hydroxyacyl-[acyl-carrier protein] dehydratase / trans-2-decenoyl-[acyl-carrier protein] isomerase: fabA; 3-hydroxyacyl-[acyl-carrier-protein] dehydratase: fabZ.
24. trans-Tetradec-2-enoyl-[acp] <=> Tetradecanoyl-[acp]. Tetradecanoyl-[acp] + NAD+ <=> trans-Tetradec-2-enoyl-[acp] + NADH + H+ (R04966, EC 1.3.1.9). Catalysed by enoyl-[acyl-carrier protein] reductase I: fabI. Alternatively: Tetradecanoyl-[acp] + NADP+ <=> trans-Tetradec-2-enoyl-[acp] + NADPH + H+ (R04967, EC 1.3.1.10). Catalysed by enoyl-[acyl-carrier protein] reductase I: fabI.
25. Tetradecanoyl-[acp] + Malonyl-[acyl-carrier protein] <=> 3-Oxohexadecanoyl-[acp]. Tetradecanoyl-[acp] + Malonyl-[acyl-carrier protein] <=> 3-Oxohexadecanoyl-[acp] + CO2 + Acyl-carrier protein (R04968, EC 2.3.1.179, 2.3.1.41). Catalysed by 3-oxoacyl-[acyl-carrier-protein] synthase I: fabB; 3-oxoacyl-[acyl-carrier-protein] synthase II: fabF.
26. 3-Oxohexadecanoyl-[acp] <=> (3R)-3-Hydroxypalmitoyl-[acyl-carrier protein]. (3R)-3-Hydroxypalmitoyl-[acyl-carrier protein] + NADP+ <=> 3-Oxohexadecanoyl-[acp] + NADPH + H+ (R04543, EC 1.1.1.100). Catalysed by 3-oxoacyl-[acyl-carrier protein] reductase: OM418_05670, fabG.
27. (3R)-3-Hydroxypalmitoyl-[acyl-carrier protein] <=> trans-Hexadec-2-enoyl-[acp]. (3R)-3-Hydroxypalmitoyl-[acyl-carrier protein] <=> trans-Hexadec-2-enoyl-[acp] + H2O (R04544, EC 4.2.1.59). Catalysed by 3-hydroxyacyl-[acyl-carrier protein] dehydratase / trans-2-decenoyl-[acyl-carrier protein] isomerase: fabA; 3-hydroxyacyl-[acyl-carrier-protein] dehydratase: fabZ.
28. trans-Hexadec-2-enoyl-[acp] <=> Hexadecanoyl-[acp]. Hexadecanoyl-[acp] + NAD+ <=> trans-Hexadec-2-enoyl-[acp] + NADH + H+ (R04969, EC 1.3.1.9). Catalysed by enoyl-[acyl-carrier protein] reductase I: fabI. Alternatively: Hexadecanoyl-[acp] + NADP+ <=> trans-Hexadec-2-enoyl-[acp] + NADPH + H+ (R04970, EC 1.3.1.10). Catalysed by enoyl-[acyl-carrier protein] reductase I: fabI.

beta-Oxidation (module M00087, complete in this genome)
1. Palmitoyl-CoA <=> trans-Hexadec-2-enoyl-CoA. Palmitoyl-CoA + FAD <=> trans-Hexadec-2-enoyl-CoA + FADH2 (R01279, EC 1.3.99.-). Catalysed by acyl-CoA dehydrogenase: fadE (OM418_04230).
2. trans-Hexadec-2-enoyl-CoA <=> (S)-3-Hydroxyhexadecanoyl-CoA. (S)-3-Hydroxyhexadecanoyl-CoA <=> trans-Hexadec-2-enoyl-CoA + H2O (R04738, EC 4.2.1.17). Catalysed by enoyl-CoA hydratase: OM418_10190; 3-hydroxyacyl-CoA dehydrogenase / enoyl-CoA hydratase / 3-hydroxybutyryl-CoA epimerase: fadJ (OM418_15585); 3-hydroxyacyl-CoA dehydrogenase / enoyl-CoA hydratase / 3-hydroxybutyryl-CoA epimerase / enoyl-CoA isomerase: fadB (OM418_21190).
3. (S)-3-Hydroxyhexadecanoyl-CoA <=> 3-Oxopalmitoyl-CoA. (S)-3-Hydroxyhexadecanoyl-CoA + NAD+ <=> 3-Oxopalmitoyl-CoA + NADH + H+ (R04737, EC 1.1.1.35). Catalysed by 3-hydroxyacyl-CoA dehydrogenase / enoyl-CoA hydratase / 3-hydroxybutyryl-CoA epimerase: fadJ; 3-hydroxyacyl-CoA dehydrogenase / enoyl-CoA hydratase / 3-hydroxybutyryl-CoA epimerase / enoyl-CoA isomerase: fadB.
4. 3-Oxopalmitoyl-CoA <=> Tetradecanoyl-CoA + Acetyl-CoA. Tetradecanoyl-CoA + Acetyl-CoA <=> CoA + 3-Oxopalmitoyl-CoA (R03991, EC 2.3.1.16). Catalysed by acetyl-CoA acyltransferase: fadI (OM418_15590), fadA (OM418_21195).
5. Tetradecanoyl-CoA <=> trans-Tetradec-2-enoyl-CoA. Tetradecanoyl-CoA + FAD <=> trans-Tetradec-2-enoyl-CoA + FADH2 (R03990, EC 1.3.99.-). Catalysed by acyl-CoA dehydrogenase: fadE.
6. trans-Tetradec-2-enoyl-CoA <=> (S)-3-Hydroxytetradecanoyl-CoA. (S)-3-Hydroxytetradecanoyl-CoA <=> trans-Tetradec-2-enoyl-CoA + H2O (R04740, EC 4.2.1.17). Catalysed by enoyl-CoA hydratase: OM418_10190; 3-hydroxyacyl-CoA dehydrogenase / enoyl-CoA hydratase / 3-hydroxybutyryl-CoA epimerase: fadJ; 3-hydroxyacyl-CoA dehydrogenase / enoyl-CoA hydratase / 3-hydroxybutyryl-CoA epimerase / enoyl-CoA isomerase: fadB.
7. (S)-3-Hydroxytetradecanoyl-CoA <=> 3-Oxotetradecanoyl-CoA. (S)-3-Hydroxytetradecanoyl-CoA + NAD+ <=> 3-Oxotetradecanoyl-CoA + NADH (R04739, EC 1.1.1.35). Catalysed by 3-hydroxyacyl-CoA dehydrogenase / enoyl-CoA hydratase / 3-hydroxybutyryl-CoA epimerase: fadJ; 3-hydroxyacyl-CoA dehydrogenase / enoyl-CoA hydratase / 3-hydroxybutyryl-CoA epimerase / enoyl-CoA isomerase: fadB.
8. 3-Oxotetradecanoyl-CoA <=> Lauroyl-CoA + Acetyl-CoA. Lauroyl-CoA + Acetyl-CoA <=> CoA + 3-Oxotetradecanoyl-CoA (R03858, EC 2.3.1.16). Catalysed by acetyl-CoA acyltransferase: fadI, fadA.
9. Lauroyl-CoA <=> 2-trans-Dodecenoyl-CoA. Lauroyl-CoA + FAD <=> 2-trans-Dodecenoyl-CoA + FADH2 (R03857, EC 1.3.99.-). Catalysed by acyl-CoA dehydrogenase: fadE.
10. 2-trans-Dodecenoyl-CoA <=> (S)-3-Hydroxydodecanoyl-CoA. (S)-3-Hydroxydodecanoyl-CoA <=> 2-trans-Dodecenoyl-CoA + H2O (R04170, EC 4.2.1.17). Catalysed by enoyl-CoA hydratase: OM418_10190; 3-hydroxyacyl-CoA dehydrogenase / enoyl-CoA hydratase / 3-hydroxybutyryl-CoA epimerase: fadJ; 3-hydroxyacyl-CoA dehydrogenase / enoyl-CoA hydratase / 3-hydroxybutyryl-CoA epimerase / enoyl-CoA isomerase: fadB.
11. (S)-3-Hydroxydodecanoyl-CoA <=> 3-Oxododecanoyl-CoA. (S)-3-Hydroxydodecanoyl-CoA + NAD+ <=> 3-Oxododecanoyl-CoA + NADH + H+ (R04741, EC 1.1.1.35). Catalysed by 3-hydroxyacyl-CoA dehydrogenase / enoyl-CoA hydratase / 3-hydroxybutyryl-CoA epimerase: fadJ; 3-hydroxyacyl-CoA dehydrogenase / enoyl-CoA hydratase / 3-hydroxybutyryl-CoA epimerase / enoyl-CoA isomerase: fadB.
12. 3-Oxododecanoyl-CoA <=> Decanoyl-CoA + Acetyl-CoA. Decanoyl-CoA + Acetyl-CoA <=> CoA + 3-Oxododecanoyl-CoA (R04742, EC 2.3.1.16). Catalysed by acetyl-CoA acyltransferase: fadI, fadA.
13. Decanoyl-CoA <=> trans-Dec-2-enoyl-CoA. Decanoyl-CoA + FAD <=> trans-Dec-2-enoyl-CoA + FADH2 (R04754, EC 1.3.99.-). Catalysed by acyl-CoA dehydrogenase: fadE.
14. trans-Dec-2-enoyl-CoA <=> (S)-Hydroxydecanoyl-CoA. (S)-Hydroxydecanoyl-CoA <=> trans-Dec-2-enoyl-CoA + H2O (R04744, EC 4.2.1.17). Catalysed by enoyl-CoA hydratase: OM418_10190; 3-hydroxyacyl-CoA dehydrogenase / enoyl-CoA hydratase / 3-hydroxybutyryl-CoA epimerase: fadJ; 3-hydroxyacyl-CoA dehydrogenase / enoyl-CoA hydratase / 3-hydroxybutyryl-CoA epimerase / enoyl-CoA isomerase: fadB.
15. (S)-Hydroxydecanoyl-CoA <=> 3-Oxodecanoyl-CoA. Reaction R04743. No gene is listed for this step.
16. 3-Oxodecanoyl-CoA <=> Octanoyl-CoA + Acetyl-CoA. Octanoyl-CoA + Acetyl-CoA <=> CoA + 3-Oxodecanoyl-CoA (R03778, EC 2.3.1.16). Catalysed by acetyl-CoA acyltransferase: fadI, fadA.
17. Octanoyl-CoA <=> trans-Oct-2-enoyl-CoA. Octanoyl-CoA + FAD <=> trans-Oct-2-enoyl-CoA + FADH2 (R03777, EC 1.3.99.-). Catalysed by acyl-CoA dehydrogenase: fadE.
18. trans-Oct-2-enoyl-CoA <=> (S)-3-Hydroxyoctanoyl-CoA. (S)-3-Hydroxyoctanoyl-CoA <=> trans-Oct-2-enoyl-CoA + H2O (R04746, EC 4.2.1.17). Catalysed by enoyl-CoA hydratase: OM418_10190; 3-hydroxyacyl-CoA dehydrogenase / enoyl-CoA hydratase / 3-hydroxybutyryl-CoA epimerase: fadJ; 3-hydroxyacyl-CoA dehydrogenase / enoyl-CoA hydratase / 3-hydroxybutyryl-CoA epimerase / enoyl-CoA isomerase: fadB.
19. (S)-3-Hydroxyoctanoyl-CoA <=> 3-Oxooctanoyl-CoA. (S)-3-Hydroxyoctanoyl-CoA + NAD+ <=> 3-Oxooctanoyl-CoA + NADH + H+ (R04745, EC 1.1.1.35). Catalysed by 3-hydroxyacyl-CoA dehydrogenase / enoyl-CoA hydratase / 3-hydroxybutyryl-CoA epimerase: fadJ; 3-hydroxyacyl-CoA dehydrogenase / enoyl-CoA hydratase / 3-hydroxybutyryl-CoA epimerase / enoyl-CoA isomerase: fadB.
20. 3-Oxooctanoyl-CoA <=> Hexanoyl-CoA + Acetyl-CoA. Hexanoyl-CoA + Acetyl-CoA <=> CoA + 3-Oxooctanoyl-CoA (R04747, EC 2.3.1.16). Catalysed by acetyl-CoA acyltransferase: fadI, fadA.
21. Hexanoyl-CoA <=> trans-Hex-2-enoyl-CoA. Hexanoyl-CoA + FAD <=> trans-Hex-2-enoyl-CoA + FADH2 (R04751, EC 1.3.99.-). Catalysed by acyl-CoA dehydrogenase: fadE.
22. trans-Hex-2-enoyl-CoA <=> (S)-Hydroxyhexanoyl-CoA. (S)-Hydroxyhexanoyl-CoA <=> trans-Hex-2-enoyl-CoA + H2O (R04749, EC 4.2.1.17). Catalysed by enoyl-CoA hydratase: OM418_10190; 3-hydroxyacyl-CoA dehydrogenase / enoyl-CoA hydratase / 3-hydroxybutyryl-CoA epimerase: fadJ; 3-hydroxyacyl-CoA dehydrogenase / enoyl-CoA hydratase / 3-hydroxybutyryl-CoA epimerase / enoyl-CoA isomerase: fadB.
23. (S)-Hydroxyhexanoyl-CoA <=> 3-Oxohexanoyl-CoA. (S)-Hydroxyhexanoyl-CoA + NAD+ <=> 3-Oxohexanoyl-CoA + NADH + H+ (R04748, EC 1.1.1.35). Catalysed by 3-hydroxyacyl-CoA dehydrogenase / enoyl-CoA hydratase / 3-hydroxybutyryl-CoA epimerase: fadJ; 3-hydroxyacyl-CoA dehydrogenase / enoyl-CoA hydratase / 3-hydroxybutyryl-CoA epimerase / enoyl-CoA isomerase: fadB.
24. 3-Oxohexanoyl-CoA <=> Butanoyl-CoA + Acetyl-CoA. Acetyl-CoA + Butanoyl-CoA <=> CoA + 3-Oxohexanoyl-CoA (R01177, EC 2.3.1.16, 2.3.1.9). Catalysed by acetyl-CoA C-acetyltransferase: OM418_08915, OM418_17865; acetyl-CoA acyltransferase: fadI, fadA.
25. Butanoyl-CoA <=> Crotonoyl-CoA. Butanoyl-CoA + FAD <=> FADH2 + Crotonoyl-CoA (R01175, EC 1.3.99.-). Catalysed by acyl-CoA dehydrogenase: fadE.
26. Crotonoyl-CoA <=> (S)-3-Hydroxybutanoyl-CoA. (S)-3-Hydroxybutanoyl-CoA <=> Crotonoyl-CoA + H2O (R03026, EC 4.2.1.17). Catalysed by enoyl-CoA hydratase: OM418_10190; 3-hydroxyacyl-CoA dehydrogenase / enoyl-CoA hydratase / 3-hydroxybutyryl-CoA epimerase: fadJ; 3-hydroxyacyl-CoA dehydrogenase / enoyl-CoA hydratase / 3-hydroxybutyryl-CoA epimerase / enoyl-CoA isomerase: fadB.
27. (S)-3-Hydroxybutanoyl-CoA <=> Acetoacetyl-CoA. (S)-3-Hydroxybutanoyl-CoA + NAD+ <=> Acetoacetyl-CoA + NADH + H+ (R01975, EC 1.1.1.35). Catalysed by 3-hydroxyacyl-CoA dehydrogenase / enoyl-CoA hydratase / 3-hydroxybutyryl-CoA epimerase: fadJ; 3-hydroxyacyl-CoA dehydrogenase / enoyl-CoA hydratase / 3-hydroxybutyryl-CoA epimerase / enoyl-CoA isomerase: fadB.
28. Acetoacetyl-CoA <=> Acetyl-CoA. 2 Acetyl-CoA <=> CoA + Acetoacetyl-CoA (R00238, EC 2.3.1.16, 2.3.1.9). Catalysed by acetyl-CoA C-acetyltransferase: OM418_08915, OM418_17865; acetyl-CoA acyltransferase: fadI, fadA.

Tetrahydrofolate biosynthesis, GTP => THF (module M00126, complete in this genome)
1. GTP <=> Formamidopyrimidine nucleoside triphosphate. GTP + H2O <=> Formamidopyrimidine nucleoside triphosphate (R00428, EC 3.5.4.16). Catalysed by GTP cyclohydrolase IA: folE (OM418_14795).
2. Formamidopyrimidine nucleoside triphosphate <=> 2,5-Diaminopyrimidine nucleoside triphosphate. Formamidopyrimidine nucleoside triphosphate + H2O <=> 2,5-Diaminopyrimidine nucleoside triphosphate + Formate (R05046, EC 3.5.4.16). Catalysed by GTP cyclohydrolase IA: folE.
3. 2,5-Diaminopyrimidine nucleoside triphosphate <=> 2,5-Diamino-6-(5'-triphosphoryl-3',4'-trihydroxy-2'-oxopentyl)-amino-4-oxopyrimidine (R05048, EC 3.5.4.16). Catalysed by GTP cyclohydrolase IA: folE.
4. 2,5-Diamino-6-(5'-triphosphoryl-3',4'-trihydroxy-2'-oxopentyl)-amino-4-oxopyrimidine <=> 7,8-Dihydroneopterin 3'-triphosphate. 7,8-Dihydroneopterin 3'-triphosphate + H2O <=> 2,5-Diamino-6-(5'-triphosphoryl-3',4'-trihydroxy-2'-oxopentyl)-amino-4-oxopyrimidine (R04639, EC 3.5.4.16). Catalysed by GTP cyclohydrolase IA: folE.
5. 7,8-Dihydroneopterin 3'-triphosphate <=> Dihydroneopterin phosphate. 7,8-Dihydroneopterin 3'-triphosphate + H2O <=> Dihydroneopterin phosphate + Diphosphate (R04638, EC 3.6.1.67). Catalysed by dihydroneopterin triphosphate diphosphatase: nudB (OM418_13400).
6. Dihydroneopterin phosphate <=> 7,8-Dihydroneopterin. Reaction R04621. No gene is listed for this step.
- Alternative to steps 5-6: 7,8-Dihydroneopterin 3'-triphosphate <=> 7,8-Dihydroneopterin. 7,8-Dihydroneopterin 3'-triphosphate + 3 H2O <=> 7,8-Dihydroneopterin + 3 Orthophosphate (R04620, EC 3.1.3.1). Catalysed by alkaline phosphatase: phoA (OM418_04520).
7. 7,8-Dihydroneopterin <=> 6-(Hydroxymethyl)-7,8-dihydropterin. 7,8-Dihydroneopterin <=> Glycolaldehyde + 6-(Hydroxymethyl)-7,8-dihydropterin (R03504, EC 4.1.2.25). Catalysed by 7,8-dihydroneopterin aldolase/epimerase/oxygenase: folB (OM418_18910).
8. 6-(Hydroxymethyl)-7,8-dihydropterin <=> 6-Hydroxymethyl-7,8-dihydropterin diphosphate. ATP + 6-(Hydroxymethyl)-7,8-dihydropterin <=> AMP + 6-Hydroxymethyl-7,8-dihydropterin diphosphate (R03503, EC 2.7.6.3). Catalysed by 2-amino-4-hydroxy-6-hydroxymethyldihydropteridine diphosphokinase: folK (OM418_03820).
9. From the product of step 7: 6-(Hydroxymethyl)-7,8-dihydropterin <=> Dihydropteroate. 6-(Hydroxymethyl)-7,8-dihydropterin + 4-Aminobenzoate <=> Dihydropteroate + H2O (R03066, EC 2.5.1.15). Catalysed by dihydropteroate synthase: folP (OM418_19645).
10. From the product of step 8: 6-Hydroxymethyl-7,8-dihydropterin diphosphate <=> Dihydropteroate. 6-Hydroxymethyl-7,8-dihydropterin diphosphate + 4-Aminobenzoate <=> Diphosphate + Dihydropteroate (R03067, EC 2.5.1.15). Catalysed by dihydropteroate synthase: folP.
11. Dihydropteroate <=> Dihydrofolate. ATP + Dihydropteroate + L-Glutamate <=> ADP + Orthophosphate + Dihydrofolate (R02237, EC 6.3.2.12, 6.3.2.17). Catalysed by dihydrofolate synthase / folylpolyglutamate synthase: folC (OM418_15495).
12. Dihydrofolate <=> Tetrahydrofolate. Tetrahydrofolate + NAD+ <=> Dihydrofolate + NADH + H+ (R00936, EC 1.5.1.3). Catalysed by dihydrofolate reductase: folA (OM418_03380); dihydromonapterin reductase / dihydrofolate reductase: folM (OM418_09545). Alternatively: Tetrahydrofolate + NADP+ <=> Dihydrofolate + NADPH + H+ (R00939, EC 1.5.1.3). Catalysed by dihydrofolate reductase: folA; dihydromonapterin reductase / dihydrofolate reductase: folM.

Citrate cycle (TCA cycle, Krebs cycle) (module M00009, complete in this genome)
1. Acetyl-CoA + Oxaloacetate <=> Citrate. Citrate + CoA <=> Acetyl-CoA + H2O + Oxaloacetate (R00351, EC 2.3.3.1). Catalysed by citrate synthase: OM418_06135.
2. Citrate <=> Isocitrate. Citrate <=> cis-Aconitate + H2O (R01325, EC 4.2.1.3). Catalysed by aconitate hydratase 2 / 2-methylisocitrate dehydratase: acnB (OM418_03740); aconitate hydratase A / 2-methylisocitrate dehydratase: acnA (OM418_12265). Then: Isocitrate <=> cis-Aconitate + H2O (R01900, EC 4.2.1.3). Catalysed by aconitate hydratase 2 / 2-methylisocitrate dehydratase: acnB; aconitate hydratase A / 2-methylisocitrate dehydratase: acnA. Alternatively: Citrate <=> Isocitrate (R01324, EC 4.2.1.3). Catalysed by aconitate hydratase 2 / 2-methylisocitrate dehydratase: acnB; aconitate hydratase A / 2-methylisocitrate dehydratase: acnA.
3. Isocitrate <=> 2-Oxoglutarate. Isocitrate + NADP+ <=> Oxalosuccinate + NADPH + H+ (R01899, EC 1.1.1.42). Catalysed by isocitrate dehydrogenase: icd (OM418_08475). Then: Oxalosuccinate <=> 2-Oxoglutarate + CO2 (R00268, EC 1.1.1.42). Catalysed by isocitrate dehydrogenase: icd. Alternatively: Isocitrate + NADP+ <=> 2-Oxoglutarate + CO2 + NADPH + H+ (R00267, EC 1.1.1.42). Catalysed by isocitrate dehydrogenase: icd.
4. 2-Oxoglutarate + Enzyme N6-(lipoyl)lysine => [Dihydrolipoyllysine-residue succinyltransferase] S-succinyldihydrolipoyllysine. 2-Oxoglutarate + Thiamin diphosphate <=> 3-Carboxy-1-hydroxypropyl-ThPP + CO2 (R00621, EC 1.2.4.2). Catalysed by 2-oxoglutarate dehydrogenase E1 component: sucA (OM418_06160). Then: 3-Carboxy-1-hydroxypropyl-ThPP + Enzyme N6-(lipoyl)lysine <=> [Dihydrolipoyllysine-residue succinyltransferase] S-succinyldihydrolipoyllysine + Thiamin diphosphate (R03316, EC 1.2.4.2). Catalysed by 2-oxoglutarate dehydrogenase E1 component: sucA. Alternatively: 2-Oxoglutarate + Enzyme N6-(lipoyl)lysine <=> [Dihydrolipoyllysine-residue succinyltransferase] S-succinyldihydrolipoyllysine + CO2 (R01700, EC 1.2.4.2). Catalysed by 2-oxoglutarate dehydrogenase E1 component: sucA.
5. [Dihydrolipoyllysine-residue succinyltransferase] S-succinyldihydrolipoyllysine => Succinyl-CoA + Enzyme N6-(dihydrolipoyl)lysine. Succinyl-CoA + Enzyme N6-(dihydrolipoyl)lysine <=> CoA + [Dihydrolipoyllysine-residue succinyltransferase] S-succinyldihydrolipoyllysine (R02570, EC 2.3.1.61). Catalysed by 2-oxoglutarate dehydrogenase E2 component (dihydrolipoamide succinyltransferase): odhB (OM418_06165).
6. Enzyme N6-(dihydrolipoyl)lysine <=> Enzyme N6-(lipoyl)lysine. Enzyme N6-(dihydrolipoyl)lysine + NAD+ <=> Enzyme N6-(lipoyl)lysine + NADH + H+ (R07618, EC 1.8.1.4). Catalysed by dihydrolipoyl dehydrogenase: lpdA (OM418_03715).
7. Succinyl-CoA <=> Succinate. ATP + Succinate + CoA <=> ADP + Orthophosphate + Succinyl-CoA (R00405, EC 6.2.1.5). Catalysed by succinyl-CoA synthetase alpha subunit: sucD (OM418_06175); succinyl-CoA synthetase beta subunit: sucC (OM418_06170).
8. Succinate <=> Fumarate. Quinone + Succinate <=> Hydroquinone + Fumarate (R02164, EC 1.3.5.1). Catalysed by succinate dehydrogenase flavoprotein subunit: sdhA (OM418_06150); succinate dehydrogenase iron-sulfur subunit: sdhB (OM418_06155); succinate dehydrogenase cytochrome b subunit: sdhC (OM418_06140); succinate dehydrogenase membrane anchor subunit: sdhD (OM418_06145); succinate dehydrogenase flavoprotein subunit: frdA (OM418_01950); succinate dehydrogenase iron-sulfur subunit: OM418_01945; succinate dehydrogenase subunit C: frdC (OM418_01940); succinate dehydrogenase subunit D: frdD (OM418_01935).
9. Fumarate <=> (S)-Malate. (S)-Malate <=> Fumarate + H2O (R01082, EC 4.2.1.2). Catalysed by fumarate hydratase D: fumD (OM418_09205); fumarate hydratase, class I: fumA (OM418_09510), fumA (OM418_13945); fumarate hydratase, class II: fumC (OM418_09515).
10. (S)-Malate <=> Oxaloacetate. (S)-Malate + NAD+ <=> Oxaloacetate + NADH + H+ (R00342, EC 1.1.1.37). Catalysed by malate dehydrogenase: mdh (OM418_19945). Alternatively: (S)-Malate + Quinone <=> Oxaloacetate + Hydroquinone (R00361, EC 1.1.5.4). Catalysed by malate dehydrogenase (quinone): mqo (OM418_15110).

De novo purine biosynthesis, PRPP + glutamine => IMP (module M00048, complete in this genome)
1. 5-Phospho-alpha-D-ribose 1-diphosphate + L-Glutamine <=> 5-Phosphoribosylamine. 5-Phosphoribosylamine + Diphosphate + L-Glutamate <=> L-Glutamine + 5-Phospho-alpha-D-ribose 1-diphosphate + H2O (R01072, EC 2.4.2.14). Catalysed by amidophosphoribosyltransferase: purF (OM418_15480).
2. 5-Phosphoribosylamine <=> 5'-Phosphoribosylglycinamide. ATP + 5-Phosphoribosylamine + Glycine <=> ADP + Orthophosphate + 5'-Phosphoribosylglycinamide (R04144, EC 6.3.4.13). Catalysed by phosphoribosylamine---glycine ligase: purD (OM418_01110).
3. 5'-Phosphoribosylglycinamide <=> 5'-Phosphoribosyl-N-formylglycinamide. 10-Formyltetrahydrofolate + 5'-Phosphoribosylglycinamide <=> Tetrahydrofolate + 5'-Phosphoribosyl-N-formylglycinamide (R04325, EC 2.1.2.2). Catalysed by phosphoribosylglycinamide formyltransferase 1: purN (OM418_16155). Alternatively: Formate + ATP + 5'-Phosphoribosylglycinamide <=> ADP + Orthophosphate + 5'-Phosphoribosyl-N-formylglycinamide (R06974, EC 6.3.1.21). Catalysed by phosphoribosylglycinamide formyltransferase 2: purT (OM418_13325).
4. 5'-Phosphoribosyl-N-formylglycinamide <=> 2-(Formamido)-N1-(5'-phosphoribosyl)acetamidine. ATP + 5'-Phosphoribosyl-N-formylglycinamide + L-Glutamine + H2O <=> ADP + Orthophosphate + 2-(Formamido)-N1-(5'-phosphoribosyl)acetamidine + L-Glutamate (R04463, EC 6.3.5.3). Catalysed by phosphoribosylformylglycinamidine synthase: purL (OM418_16525).
5. 2-(Formamido)-N1-(5'-phosphoribosyl)acetamidine <=> Aminoimidazole ribotide. ATP + 2-(Formamido)-N1-(5'-phosphoribosyl)acetamidine <=> ADP + Orthophosphate + Aminoimidazole ribotide (R04208, EC 6.3.3.1). Catalysed by phosphoribosylformylglycinamidine cyclo-ligase: purM (OM418_16150).
6. Aminoimidazole ribotide <=> 5-Carboxyamino-1-(5-phospho-D-ribosyl)imidazole. ATP + Aminoimidazole ribotide + HCO3- <=> ADP + Orthophosphate + 5-Carboxyamino-1-(5-phospho-D-ribosyl)imidazole (R07404, EC 6.3.4.18). Catalysed by 5-(carboxyamino)imidazole ribonucleotide synthase: purK (OM418_05160).
7. 5-Carboxyamino-1-(5-phospho-D-ribosyl)imidazole <=> 1-(5-Phospho-D-ribosyl)-5-amino-4-imidazolecarboxylate (R07405, EC 5.4.99.18). Catalysed by 5-(carboxyamino)imidazole ribonucleotide mutase: purE (OM418_05165).
8. 1-(5-Phospho-D-ribosyl)-5-amino-4-imidazolecarboxylate <=> 1-(5'-Phosphoribosyl)-5-amino-4-(N-succinocarboxamide)-imidazole. ATP + 1-(5-Phospho-D-ribosyl)-5-amino-4-imidazolecarboxylate + L-Aspartate <=> ADP + Orthophosphate + 1-(5'-Phosphoribosyl)-5-amino-4-(N-succinocarboxamide)-imidazole (R04591, EC 6.3.2.6). Catalysed by phosphoribosylaminoimidazole-succinocarboxamide synthase: OM418_16090.
